Alkane metabolism in an organism or community that the file does not name
Subsystem of Genome-scale model of Yarrowia lipolytica (edkerk/YarrowiaLipolytica-GEM), a genome-scale metabolic model of an organism or community that the file does not name. It holds 12 reactions.

- H+ + NADPH + oxygen + decane <=> H2O + NADP(+) + decanol in the cytoplasm. alkane oxidase (C10), no gene assigned.
- H2O + 2 NAD + decanol <=> 2 H+ + 2 NADH + decanal in the cytoplasm. long-chain alcohol dehydrogenase (C10) (EC 1.1.1.92), no gene assigned.
- H2O + NAD + decanal => 2 H+ + NADH + decanoate in the cytoplasm. long-chain aldehyde dehydrogenase (C10) (EC 1.2.1.48), no gene assigned.
- H2O + NAD + decanal => 2 H+ + NADH + decanoate in the cytoplasm. long-chain aldehyde dehydrogenase (C16) (EC 1.2.1.48), no gene assigned.
- oxygen + decanol => hydrogen peroxide + decanal in the cytoplasm. long-chain alcohol oxidase (C10) (EC 1.1.3.20), no gene assigned.
- H+ + NADPH + oxygen + dodecane <=> H2O + NADP(+) + dodecanol in the cytoplasm. alkane oxidase (C12), no gene assigned.
- H2O + 2 NAD + dodecanol <=> 2 H+ + 2 NADH + dodecanal in the cytoplasm. long-chain alcohol dehydrogenase (C12) (EC 1.1.1.92), no gene assigned.
- H2O + NAD + dodecanal => 2 H+ + NADH + decanoate in the cytoplasm. long-chain aldehyde dehydrogenase (C12) (EC 1.2.1.48), no gene assigned.
- oxygen + dodecanol => hydrogen peroxide + dodecanal in the cytoplasm. long-chain alcohol oxidase (C12) (EC 1.1.3.20), no gene assigned.
- H+ + NADPH + oxygen + hexadecane <=> H2O + NADP(+) + hexadecanol in the cytoplasm. alkane oxidase (C16), no gene assigned.
- H2O + 2 NAD + hexadecanol <=> 2 H+ + 2 NADH + hexadecanal in the cytoplasm. long-chain alcohol dehydrogenase (C16) (EC 1.1.1.92), no gene assigned.
- oxygen + hexadecanol => hydrogen peroxide + hexadecanal in the cytoplasm. long-chain alcohol oxidase (C16) (EC 1.1.3.20), no gene assigned.